TRANSPORT, GOLGI APPARATUS in an organism or community that the file does not name
Subsystem of reduced_model_S33 (LewisLabUCSD/iCHO3K), a genome-scale metabolic model of an organism or community that the file does not name. It holds 48 reactions and 37 genes.

1. acgagbside hs intracellular transport
   alpha galnac globoside [cytosol] <-> alpha galnac globoside [Golgi apparatus]

2. N-acetyl-glucosamine golgi transport
   n-acetyl-d-glucosamine [Golgi apparatus] <-> n-acetyl-d-glucosamine [cytosol]
   Genes: Abcc1

3. acetate transport, Golgi apparatus
   acetate [cytosol] <-> acetate [Golgi apparatus]
   Genes: Slc16a13

4. CDP-ribitol transport
   cdp-ribitol [cytosol] -> cdp-ribitol [Golgi apparatus]
   Genes: Slc38a2 or Slc7a2 or Slc6a14 or Slc7a1 or Slc38a1 or Slc38a4 or Slc7a3 or (Slc6a19 and Cltrn) or (Slc6a19 and Ace2)

5. CDP intracellular transport
   cdp c9h12n3o11p2 [cytosol] <-> CDP [Golgi apparatus]
   Genes: Slc38a5 or Slc38a3

6. ceramide transport protein
   n-acylsphingosine [cytosol] <-> n-acylsphingosine [Golgi apparatus]
   Genes: Cert1

7. ceramide transport protein
   d-glucosyl-n-acylsphingosine [cytosol] <-> d-glucosyl-n-acylsphingosine [Golgi apparatus]
   Genes: Cert1

8. CMP-Sia Golgi transport via CMP antiport
   cmp c9h12n3o8p [Golgi apparatus] + cmp-n-acetylneuraminate [cytosol] <-> cmp-n-acetylneuraminate [Golgi apparatus] + cmp c9h12n3o8p [cytosol]
   Genes: Slc35a1

9. CO2 Golgi transport
   co2 [cytosol] <-> co2 [Golgi apparatus]

10. CoA transport in Golgi via diffusion
   CoA [cytosol] <-> CoA [Golgi apparatus]

11. digalsgalside hs intracellular transport
   digalactosylceramidesulfate [cytosol] <-> digalactosylceramidesulfate [Golgi apparatus]

12. digalside hs intracellular transport
   digalactosylceramide [cytosol] <-> digalactosylceramide [Golgi apparatus]

13. F1alpha transport (from golgi to lysosome)
   f1alpha [Golgi apparatus] <-> f1alpha [lysosome]

14. blood group intracellular transport
   iv3-a-neuac,iii3-a-fuc-nlc4cer [Golgi apparatus] <-> iv3-a-neuac,iii3-a-fuc-nlc4cer [cytosol]

15. blood group intracellular transport
   iv3-a-neu5ac,iii4-a-fuc-lc4cer [Golgi apparatus] <-> iv3-a-neu5ac,iii4-a-fuc-lc4cer [cytosol]

16. blood group intracellular transport
   (gal)4 (glc)1 (glcnac)3 (lfuc)3 (cer)1 (13 - 14) [Golgi apparatus] <-> (gal)4 (glc)1 (glcnac)3 (lfuc)3 (cer)1 (13 - 14) [cytosol]

17. galacglcgalgbside hs intracellular transport
   gal-glcnac-gal globoside [cytosol] <-> gal-glcnac-gal globoside [Golgi apparatus]

18. GDPFuc Golgi transport via GMP antiport
   gdp-l-fucose [cytosol] + gmp c10h12n5o8p [Golgi apparatus] <-> gdp-l-fucose [Golgi apparatus] + gmp c10h12n5o8p [cytosol]
   Genes: Slc35c1

19. GDP cytosol - golgi transport
   gdp c10h12n5o11p2 [cytosol] <-> gdp c10h12n5o11p2 [Golgi apparatus]

20. glucose transport, Golgi apparatus
   d-glucose [cytosol] <-> d-glucose [Golgi apparatus]
   Genes: Slc2a1 or Slc50a1

21. gq1balpha hs intracellular transport
   gq1balpha [cytosol] <-> gq1balpha [Golgi apparatus]

22. H2O transport, Golgi apparatus
   h2o [cytosol] <-> h2o [Golgi apparatus]

23. HMR_6578
   atp c10h12n5o13p3 [Golgi apparatus] <-> atp c10h12n5o13p3 [cytosol]
   Genes: Arcn1 or Cope or Copa or Copb1 or Copg2 or Copg1 or Copb2

24. HMR_7743
   H+ [cytosol] + gdp c10h12n5o11p2 [cytosol] <-> H+ [Golgi apparatus] + gdp c10h12n5o11p2 [Golgi apparatus]
   Genes: Kpna6 or Xpo7 or Xpo6

25. oagd3 hs intracellular transport
   9-o-acetylated gd3 [cytosol] <-> 9-o-acetylated gd3 [Golgi apparatus]

26. oagt3 hs intracellular transport
   9-o-acetylated gt3 [cytosol] <-> 9-o-acetylated gt3 [Golgi apparatus]

27. 3'-Phosphoadenylyl sufate Golgi transport
   3'-phosphoadenosine 5'-phosphosulfate; (2r,3s,4r,5r)-5-(6-amino-9h-purin-9-yl)-4-hydroxy-2-({[(sulfonatooxy)phosphinato]oxy}methyl)oxolan-3-yl phosphate [cytosol] <-> 3'-phosphoadenosine 5'-phosphosulfate; (2r,3s,4r,5r)-5-(6-amino-9h-purin-9-yl)-4-hydroxy-2-({[(sulfonatooxy)phosphinato]oxy}methyl)oxolan-3-yl phosphate [Golgi apparatus]
   Genes: Slc35b2

28. adenosine 3',5'-bisphosphate Golgi transport
   adenosine 3',5'-bismonophosphate [Golgi apparatus] -> adenosine 3',5'-bismonophosphate [cytosol]

29. phosphatidylcholine scramblase
   phosphatidylcholine [cytosol] <-> phosphatidylcholine [Golgi apparatus]

30. phosphate transport, Golgi apparatus
   phosphate [Golgi apparatus] -> phosphate [cytosol]

31. sphingomyelin intracellular transport
   sphingomyelin betaine [cytosol] <-> sphingomyelin betaine [Golgi apparatus]

32. SameRxns108
   1-phosphatidyl-1d-myo-inositol(1-) [Golgi apparatus] <-> 1-phosphatidyl-1d-myo-inositol(1-) [cytosol]

33. SameRxns109
   phosphatidylinositol 4,5-bisphosphate [Golgi apparatus] <-> phosphatidylinositol 4,5-bisphosphate [cytosol]

34. SameRxns148
   trihexosyl ceramide [cytosol] <-> trihexosyl ceramide [Golgi apparatus]

35. SameRxns149
   gd3 [cytosol] <-> gd3 [Golgi apparatus]

36. SameRxns150
   gt3 [cytosol] <-> gt3 [Golgi apparatus]

37. SameRxns165
   atp c10h12n5o13p3 [Golgi apparatus] <-> atp c10h12n5o13p3 [extracellular space]

38. Ser/Thr transport (from golgi to lysosome)
   protein-linked serine or threonine residue (o-glycosylation site) [Golgi apparatus] <-> protein-linked serine or threonine residue (o-glycosylation site) [lysosome]

39. Xyl-L-Ser (protein) transport from endoplasmic reticulum to Golgi apparatus
   xyl-l-ser (protein) [endoplasmic reticulum] -> xyl-l-ser (protein) [Golgi apparatus]

40. HMR 7182
   (gal)1 (galnac)1 (glcnac)1 (ser/thr)1 [Golgi apparatus] -> (gal)1 (galnac)1 (glcnac)1 (ser/thr)1 [extracellular space]

41. Diacylglycerol Golgi Export
   Diacylglycerol [Golgi apparatus] -> Diacylglycerol [cytosol]

42. cholesterol efflux (ATP depedent), golgi
   atp c10h12n5o13p3 [cytosol] + h2o [cytosol] + chsterol c [Golgi apparatus] -> H+ [cytosol] + phosphate [cytosol] + adp c10h12n5o10p2 [cytosol] + chsterol c [cytosol]
   Genes: Abca1

43. HMR 1916
   chsterol c [cytosol] <-> chsterol c [Golgi apparatus]
   Genes: Npc1 or Npc2

44. UDP-Gal Golgi transport via CMP antiport
   udpgalactose [cytosol] + ump c9h11n2o9p [Golgi apparatus] <-> ump c9h11n2o9p [cytosol] + udpgalactose [Golgi apparatus]
   Genes: Slc35a2

45. UDPGlcA Golgi transport via UMP antiport
   ump c9h11n2o9p [cytosol] + udp-d-glucuronate [Golgi apparatus] <-> udp-d-glucuronate [cytosol] + ump c9h11n2o9p [Golgi apparatus]

46. UDP-Xyl Golgi transport via CMP antiport
   udp-d-xylose [cytosol] + ump c9h11n2o9p [Golgi apparatus] <-> ump c9h11n2o9p [cytosol] + udp-d-xylose [Golgi apparatus]
   Genes: Slc35b4

47. UDP-GalNAc Golgi transport via CMP antiport
   udp-n-acetyl-d-galactosamine [cytosol] + ump c9h11n2o9p [Golgi apparatus] <-> ump c9h11n2o9p [cytosol] + udp-n-acetyl-d-galactosamine [Golgi apparatus]
   Genes: Slc35a2

48. UDP-GlcNAc Golgi transport via CMP antiport
   udp-n-acetyl-d-glucosamine [cytosol] + ump c9h11n2o9p [Golgi apparatus] <-> ump c9h11n2o9p [cytosol] + udp-n-acetyl-d-glucosamine [Golgi apparatus]
   Genes: Slc35a3 or Slc35b4 or Slc35d2

Genes: Abcc1, Slc16a13, Slc38a2, Slc7a2, Slc6a14, Slc7a1, Slc38a1, Slc38a4, Slc7a3, Slc6a19, Cltrn, Ace2, Slc38a5, Slc38a3, Cert1, Abca1, Slc35a1, Slc35c1, Slc2a1, Slc50a1, Npc1, Npc2, Arcn1, Cope, Copa, Copb1, Copg2, Copg1, Copb2, Kpna6, Xpo7, Xpo6, Slc35b2, Slc35a2, Slc35b4, Slc35a3, Slc35d2